kegg:Fructose and mannose metabolism in Escherichia coli K-12
Subsystem of Escherichia coli str. K-12 substr. MG1655 merged with RP_model_1_1 (brsynth/rptools), a genome-scale metabolic model of Escherichia coli K-12. It holds 13 reactions and 13 genes.
The model file names no subsystems; reactions are grouped by the subsystem or pathway that their identifiers have in BiGG, VMH, KEGG or MetaCyc, so a group may be only a fragment of its pathway.

- L-fuculose + ATP → H(+) + L-fuculose 1-phosphate + ADP in the cytoplasm. R5B93D023 (EC 2.7.1.51), encoded by FUCK_ECOLI. Rhea 12376, 12377; KEGG R03241; MetaNetX MNXR99469.
- L-fuculose 1-phosphate ⇌ (S)-lactaldehyde + dihydroxyacetone phosphate in the cytoplasm. R82ECF8A (EC 4.1.2.17), encoded by FUCA_ECOLI or OTNC_ECOLI. Rhea 12933, 12934; KEGG R02262; MetaNetX MNXR99470.
- L-rhamnulose 1-phosphate ⇌ (S)-lactaldehyde + dihydroxyacetone phosphate in the cytoplasm. R1E20920E (EC 4.1.2.19), encoded by RHAD_ECOLI. Rhea 19689, 19690; KEGG R02263; MetaNetX MNXR104043.
- D-glyceraldehyde 3-phosphate ⇌ dihydroxyacetone phosphate in the cytoplasm. R9FED80B1 (EC 5.3.1.1), encoded by TPIS_ECOLI. Rhea 18585, 18586; KEGG R01015; MetaNetX MNXR104918.
- ATP + D-allose → H(+) + D-allose 6-phosphate + ADP in the cytoplasm. RA8065B97 (EC 2.7.1.55), encoded by ALSK_ECOLI. Rhea 14805, 14806; KEGG R03576; MetaNetX MNXR125800.
- L-rhamnopyranose ⇌ L-rhamnulose in the cytoplasm. RE5F8F3B0 (EC 5.3.1.14), encoded by RHAA_ECOLI. Rhea 23160, 23161; KEGG R02437; MetaNetX MNXR138794.
- L-rhamnulose + ATP → H(+) + L-rhamnulose 1-phosphate + ADP in the cytoplasm. RCE3FC8DC (EC 2.7.1.5), encoded by RHAB_ECOLI. Rhea 20117, 20118; KEGG R03014; MetaNetX MNXR104039.
- D-mannose + ATP → H(+) + aldehydo-D-mannose 6-phosphate + ADP in the cytoplasm. RF21A99CA (EC 2.7.1.1, 2.7.1.2, 2.7.1.4, 2.7.1.55, 2.7.1.60, 2.7.1.7), no gene assigned. KEGG R01326; MetaNetX MNXR138046.
- aldehydo-D-mannose 6-phosphate ⇌ D-mannose 1-phosphate in the cytoplasm. R7BC8D602 (EC 5.4.2.2, 5.4.2.8), encoded by MANB_ECOLI. KEGG R01818; MetaNetX MNXR138640.
- H(+) + GDP + D-mannose 1-phosphate → GDP-alpha-D-mannose + phosphate in the cytoplasm. R1158A76F (EC 2.7.7.22, 2.7.7.69), encoded by MANC_ECOLI. KEGG R00883; MetaNetX MNXR138573.
- GDP-alpha-D-mannose → H2O + GDP-4-dehydro-alpha-D-rhamnose in the cytoplasm. R28E1DF48 (EC 4.2.1.47), encoded by GM4D_ECOLI. Rhea 23820, 23821; KEGG R00888; MetaNetX MNXR100377.
- H2O + GDP-alpha-D-mannose → 2 H(+) + GMP + D-mannose 1-phosphate in the cytoplasm. R4B09BC (EC 3.6.1.-, 3.6.1.21), encoded by NUDK_ECOLI. KEGG R00881; MetaNetX MNXR138475.
- L-fuculose ⇌ L-fucose in the cytoplasm. RFF862EAD (EC 5.3.1.25, 5.3.1.3), encoded by FUCI_ECOLI. Rhea 17233, 17234; KEGG R03163; MetaNetX MNXR107994.

Genes: MANC_ECOLI, RHAD_ECOLI, GM4D_ECOLI, NUDK_ECOLI, FUCK_ECOLI, MANB_ECOLI, FUCA_ECOLI, OTNC_ECOLI, TPIS_ECOLI, ALSK_ECOLI, RHAB_ECOLI, RHAA_ECOLI, FUCI_ECOLI